One subsystem of Lactobacillus casei W56 (Tjmoutinho/Lactobacillus), a genome-scale metabolic model of Lacticaseibacillus casei W56: 7 reactions and 6 genes.
The model file names no subsystems; reactions are grouped by the subsystem or pathway that their identifiers have in BiGG, VMH, KEGG or MetaCyc, so a group may be only a fragment of its pathway.

- 2-Oxoglutarate + L-Tyrosine ⇌ L-Glutamate + p-hydroxyphenylpyruvate in the cytosol. L-Tyrosine:2-oxoglutarate aminotransferase (EC 2.6.1.1, 2.6.1.5, 2.6.1.57), encoded by (1215914_._3_._peg_._1737 or 1215914_._3_._peg_._308) or (1215914_._3_._peg_._2402 or 1215914_._3_._peg_._936) or (1215914_._3_._peg_._1675 or 1215914_._3_._peg_._1685).
- 4-Hydroxybenzoate + Farnesylfarnesylgeraniol → PPi + H+ + 3-Octaprenyl-4-hydroxybenzoate in the cytosol. all-trans-octaprenyl-diphosphate:4-hydroxybenzoate 3-octaprenyltransferase (EC 2.5.1.-, 2.5.1.39), no gene assigned.
- H+ + 3-Octaprenyl-4-hydroxybenzoate → CO2 + 2-Octaprenylphenol in the cytosol. 3-octaprenyl-4-hydroxybenzoate carboxy-lyase (EC 4.1.1.-), no gene assigned.
- S-Adenosyl-L-methionine + 2-Octaprenyl-6-hydroxyphenol → S-Adenosyl-homocysteine + H+ + 2-Octaprenyl-6-methoxyphenol in the cytosol. S-adenosyl-L-methionine:3-(all-trans-octaprenyl)benzene-1,2-diol 2-O-methyltransferase (EC 2.1.1.222), no gene assigned.
- S-Adenosyl-L-methionine + 2-Octaprenyl-6-methoxy-1,4-benzoquinone → S-Adenosyl-homocysteine + H+ + 2-Octaprenyl-3-methyl-6-methoxy-1,4-benzoquinone in the cytosol. rxn03397_c (EC 2.1.1.201), no gene assigned.
- NADPH + O2 + H+ + 2-Octaprenyl-3-methyl-6-methoxy-1,4-benzoquinone → H2O + NADP + 2-Octaprenyl-3-methyl-5-hydroxy-6-methoxy-1,4-benzoquinone in the cytosol. 2-Octaprenyl-3-methyl-6-methoxy-1,4-benzoquinone ,NADPH2:oxygen oxidoreductase (EC 1.14.13.-), no gene assigned.
- S-Adenosyl-L-methionine + 2-Octaprenyl-3-methyl-5-hydroxy-6-methoxy-1,4-benzoquinone → S-Adenosyl-homocysteine + H+ + Ubiquinone-8 in the cytosol. 3-demethylubiquinone-9 3-o-methyltransferase (EC 2.1.1.64), no gene assigned.

Subsystem: Ubiquinone and other terpenoid-quinone biosynthesis